AGORA2 Acinetobacter baumannii AB TG2031: Nucleotide salvage pathway
Organism: Acinetobacter baumannii AB TG2031
3 reactions and 2 genes.

reaction | equation | compartment | EC | gene rule | PMID
Guanine Phosphoribosyltransferase | Guanine + 5-Phospho-alpha-D-ribose 1-diphosphate → GMP + Diphosphate | cytosol | 2.4.2.22, 2.4.2.7, 2.4.2.8 | B777_RS0109650 | -
Hypoxanthine Phosphoribosyltransferase (Hypoxanthine) | Hypoxanthine + 5-Phospho-alpha-D-ribose 1-diphosphate → IMP + Diphosphate | cytosol | 2.4.2.8 | B777_RS0109650 | -
uracil phosphoribosyltransferase | 5-Phospho-alpha-D-ribose 1-diphosphate + uracil → Diphosphate + UMP | cytosol | 2.4.2.9 | unknown gene and B777_RS0103400 | -

Genes: B777_RS0109650, B777_RS0103400